Pathway: RNA polymerase - Aquiluna sp. Uisw_065
KEGG pathway aqw03020
Organism: Aquiluna sp. Uisw_065 (Prokaryotes > Bacteria > Actinomycetota > Aquiluna)
Genes are placed on KEGG's reference pathway by orthology. The organism may not use every step.
Only part of this genome's gene assignments is listed here.
Class: Genetic Information Processing > Transcription

[Genes]
* rpoZ (ABXT50_03215): DNA-directed RNA polymerase subunit omega [K03060; EC 2.7.7.6]
